Miscellaneous in Escherichia coli MS 21 1
Subsystem of AGORA2 Escherichia coli MS 21 1, a genome-scale metabolic model of Escherichia coli MS 21 1, version 2.01. It holds 15 reactions and 29 genes.

reaction | equation | compartment | EC | gene rule | PMID
ADP:alpha-D-aldose-1-phosphate adenylyltransferase | ADP + beta-L-Aldose 1-phosphate <=> ADP-aldose + phosphate | cytosol | - | WP_001090364.1 | -
Amide hydrolase | Amide + H2O <=> R total + Ammonium | cytosol | - | WP_001572166.1 or HMPREF9530_RS16040 | -
cyclic 2,3-diphosphoglycerate synthase | 2,3-bisphosphonato-D-glycerate(5-) + ATP + H+ <=> ADP + Cyclic 2,3-bisphospho-D-glycerate + phosphate | cytosol | - | WP_001219242.1 or HMPREF9530_RS00185 | -
D-Glyceraldehyde 3-phosphate phosphatase | L-arginine + Glyceraldehyde 3-phosphate <=> H+ + L-N2-(2-Carboxyethyl)arginine + phosphate | cytosol | - | WP_000357259.1 or HMPREF9530_RS12165 | -
Carboxylic Acid Dissociation | CO2 + H2O <=> H+ + Bicarbonate | cytosol | 4.2.1.1 | WP_000651599.1 or HMPREF9530_RS13615 or HMPREF9530_RS10525 or WP_000658640.1 | -
Peptidylproline Cis-Trans-Isomerase | Peptidylproline-(Omega=0) <=> Peptidylproline-(Omega=180) | cytosol | 5.2.1.8 | WP_000861334.1 | -
Aminoacyl-tRNA Aminoacylhydrolase | N-Substituted-Aminoacyl-tRNA + H2O => N-Substituted-Amino-Acid + tRNA | cytosol | 3.1.1.29 | HMPREF9530_RS04770 | -
alcohol:NAD+ oxidoreductase | 2-Hydroxymethylnaphthalene + NAD+ <=> 2-Naphthaldehyde + H+ + NADH | cytosol | - | HMPREF9530_RS08170 or HMPREF9530_RS10835 or WP_000135343.1 or WP_001058818.1 or HMPREF9530_RS15740 or HMPREF9530_RS13550 or HMPREF9530_RS14415 or WP_014639402.1 or HMPREF9530_RS20775 | -
alcohol:NAD+ oxidoreductase | 1-Hydroxymethylnaphthalene + NAD+ <=> 1-Naphthaldehyde + H+ + NADH | cytosol | - | HMPREF9530_RS13550 or HMPREF9530_RS15740 or WP_001058818.1 or HMPREF9530_RS14415 or WP_014639402.1 or HMPREF9530_RS20775 or HMPREF9530_RS08170 or HMPREF9530_RS10835 or WP_000135343.1 | -
Orthophosphoric-monoester phosphohydrolase (alkaline optimum) | H2O + Phosphate monoester <=> H+ + alcohol + phosphate | cytosol | - | WP_000114248.1 | -
NAD+:peptide-diphthamide N-(ADP-D-ribosyl)transferase | NAD+ + Peptide diphthamide <=> H+ + Nicotinamide + Peptide N-(ADP-D-ribosyl)diphthamide | cytosol | - | HMPREF9530_RS07125 or WP_000477811.1 | -
primary_alcohol:NAD+ oxidoreductase | Primary alcohol + NAD+ <=> Aldehyde + H+ + NADH | cytosol | - | WP_014639402.1 or HMPREF9530_RS14415 or HMPREF9530_RS20775 or HMPREF9530_RS15740 or HMPREF9530_RS13550 or WP_001058818.1 or WP_000135343.1 or HMPREF9530_RS08170 or HMPREF9530_RS10835 | -
[Acetyl-CoA carboxylase] phosphate phosphohydrolase | [Acetyl-CoA carboxylase] phosphate + H2O <=> [Acetyl-CoA carboxylase] + H+ + phosphate | cytosol | - | WP_000482901.1 | -
Peroxidase (Multiple Substrates) | Hydrogen peroxide + methanol => formaldehyde + 2 H2O | cytosol | 1.11.1.21, 1.11.1.6, 1.11.1.7 | (HMPREF9530_RS11165 or HMPREF9530_RS08825) or (HMPREF9530_RS11165 or WP_001199157.1) | -
Secondary_alcohol:NAD+ oxidoreductase | Secondary alcohol + NAD+ <=> H+ + Ketone + NADH | cytosol | - | HMPREF9530_RS08170 or HMPREF9530_RS10835 or WP_000135343.1 or WP_001058818.1 or HMPREF9530_RS13550 or HMPREF9530_RS15740 or HMPREF9530_RS14415 or WP_014639402.1 or HMPREF9530_RS20775 | -

Genes: WP_001090364.1, WP_001572166.1, HMPREF9530_RS16040, WP_001219242.1, HMPREF9530_RS00185, WP_000357259.1, HMPREF9530_RS12165, WP_000651599.1, HMPREF9530_RS13615, HMPREF9530_RS10525, WP_000658640.1, WP_000861334.1, HMPREF9530_RS04770, HMPREF9530_RS08170, HMPREF9530_RS10835, WP_000135343.1, WP_001058818.1, HMPREF9530_RS15740, HMPREF9530_RS13550, HMPREF9530_RS14415, WP_014639402.1, HMPREF9530_RS20775, WP_000114248.1, HMPREF9530_RS07125, WP_000477811.1, WP_000482901.1, HMPREF9530_RS11165, HMPREF9530_RS08825, WP_001199157.1